# Biosynthesis of cofactors - Dromaius novaehollandiae (emu)
KEGG pathway dne01240
Organism: Dromaius novaehollandiae (emu) (Eukaryotes > Animals > Birds > Palaeognathae)
Genes are placed on KEGG's reference pathway by orthology. The organism may not use every step.
Class: Pathway map

[Heme biosynthesis, animals and fungi, glycine => heme (module M00868, complete in this genome)]
1) Glycine => 5-Aminolevulinate. Succinyl-CoA + Glycine <=> 5-Aminolevulinate + CoA + CO2 (R00830, EC 2.3.1.37). Catalysed by 5-aminolevulinate synthase: ALAS1 (112986956).
2) 5-Aminolevulinate => Porphobilinogen. 2 5-Aminolevulinate <=> Porphobilinogen + 2 H2O (R00036, EC 4.2.1.24). Catalysed by porphobilinogen synthase: ALAD (112991356).
3) Porphobilinogen => Hydroxymethylbilane. 4 Porphobilinogen + H2O <=> Hydroxymethylbilane + 4 Ammonia (R00084, EC 2.5.1.61). Catalysed by hydroxymethylbilane synthase: HMBS (112991649).
4) Hydroxymethylbilane => Uroporphyrinogen III. Hydroxymethylbilane <=> Uroporphyrinogen III + H2O (R03165, EC 4.2.1.75). Catalysed by uroporphyrinogen-III synthase: UROS (112992682).
5) Uroporphyrinogen III => Coproporphyrinogen III. Uroporphyrinogen III <=> Coproporphyrinogen III + 4 CO2 (R03197, EC 4.1.1.37). Catalysed by uroporphyrinogen decarboxylase: UROD (112985604).
6) Coproporphyrinogen III => Protoporphyrinogen IX. Coproporphyrinogen III + Oxygen <=> Protoporphyrinogen IX + 2 CO2 + 2 H2O (R03220, EC 1.3.3.3). Catalysed by coproporphyrinogen III oxidase: CPOX (112990522).
7) Protoporphyrinogen IX => Protoporphyrin. Protoporphyrinogen IX + 3 Oxygen <=> Protoporphyrin + 3 Hydrogen peroxide (R03222, EC 1.3.3.4). Catalysed by protoporphyrinogen/coproporphyrinogen III oxidase: PPOX (112990045).
8) Protoporphyrin => Heme. Protoporphyrin + Fe2+ <=> Heme + 2 H+ (R00310, EC 4.98.1.1). Catalysed by protoporphyrin/coproporphyrin ferrochelatase: FECH (112985184).

[Ubiquinone biosynthesis, eukaryotes, 4-hydroxybenzoate + polyprenyl-PP => ubiquinone (module M00128, complete in this genome)]
1) 4-Hydroxybenzoate + all-trans-Polyprenyl diphosphate => 4-Hydroxy-3-polyprenylbenzoate. all-trans-Polyprenyl diphosphate + 4-Hydroxybenzoate <=> 4-Hydroxy-3-polyprenylbenzoate + Diphosphate (R05000, EC 2.5.1.39). Catalysed by 4-hydroxybenzoate polyprenyltransferase: COQ2 (112990435).
2) 4-Hydroxy-3-polyprenylbenzoate => 3,4-Dihydroxy-5-polyprenylbenzoate. 4-Hydroxy-3-polyprenylbenzoate + 2 Reduced [2Fe-2S] ferredoxin + Oxygen + 2 H+ <=> 3,4-Dihydroxy-5-polyprenylbenzoate + 2 Oxidized [2Fe-2S] ferredoxin + H2O (R08770, EC 1.14.15.45). Catalysed by 4-hydroxy-3-polyprenylbenzoate 5-hydroxylase / 2-methoxy-6-polyprenylphenol 4-hydroxylase: COQ6 (112995427).
3) 3,4-Dihydroxy-5-polyprenylbenzoate => 3-Methoxy-4-hydroxy-5-polyprenylbenzoate. 3,4-Dihydroxy-5-polyprenylbenzoate + S-Adenosyl-L-methionine <=> 3-Methoxy-4-hydroxy-5-polyprenylbenzoate + S-Adenosyl-L-homocysteine (R08771, EC 2.1.1.114). Catalysed by polyprenyldihydroxybenzoate methyltransferase / 3-demethylubiquinol 3-O-methyltransferase: COQ3 (112996549).
4) 3-Methoxy-4-hydroxy-5-polyprenylbenzoate => 2-Polyprenyl-6-methoxyphenol. 3-Methoxy-4-hydroxy-5-polyprenylbenzoate <=> 2-Polyprenyl-6-methoxyphenol + CO2 (R08772, EC 4.1.1.130). Catalysed by 4-hydroxy-3-methoxy-5-polyprenylbenzoate decarboxylase: COQ4 (112989563).
5) 2-Polyprenyl-6-methoxyphenol => 2-Methoxy-6-all-trans-polyprenyl-1,4-benzoquinol. 2-Polyprenyl-6-methoxyphenol + 2 Reduced [2Fe-2S] ferredoxin + Oxygen + 2 H+ <=> 2-Methoxy-6-all-trans-polyprenyl-1,4-benzoquinol + 2 Oxidized [2Fe-2S] ferredoxin + H2O (R13426, EC 1.14.15.46). Catalysed by 4-hydroxy-3-polyprenylbenzoate 5-hydroxylase / 2-methoxy-6-polyprenylphenol 4-hydroxylase: COQ6.
6) 2-Methoxy-6-all-trans-polyprenyl-1,4-benzoquinol => 5-Methoxy-2-methyl-3-(all-trans-polyprenyl)benzene-1,4-diol. S-Adenosyl-L-methionine + 2-Methoxy-6-all-trans-polyprenyl-1,4-benzoquinol <=> S-Adenosyl-L-homocysteine + 5-Methoxy-2-methyl-3-(all-trans-polyprenyl)benzene-1,4-diol (R09737, EC 2.1.1.201). Catalysed by 2-methoxy-6-polyprenyl-1,4-benzoquinol methylase: COQ5 (112994605).
7) 5-Methoxy-2-methyl-3-(all-trans-polyprenyl)benzene-1,4-diol => 2-Polyprenyl-3-methyl-6-methoxy-1,4-benzoquinone. Reaction R13456. No gene is listed for this step.
8) 2-Polyprenyl-3-methyl-6-methoxy-1,4-benzoquinone => 2-Polyprenyl-3-methyl-5-hydroxy-6-methoxy-1,4-benzoquinone. 2-Polyprenyl-3-methyl-6-methoxy-1,4-benzoquinone + NADH + Oxygen <=> 2-Polyprenyl-3-methyl-5-hydroxy-6-methoxy-1,4-benzoquinone + NAD+ + H2O (R13408, EC 1.14.13.253). Catalysed by 3-demethoxyubiquinone 3-hydroxylase (NADH): COQ7 (112990408).
9) 2-Polyprenyl-3-methyl-5-hydroxy-6-methoxy-1,4-benzoquinone => Ubiquinone. 2-Polyprenyl-3-methyl-5-hydroxy-6-methoxy-1,4-benzoquinone + S-Adenosyl-L-methionine <=> Ubiquinone + S-Adenosyl-L-homocysteine (R08781, EC 2.1.1.64). Catalysed by polyprenyldihydroxybenzoate methyltransferase / 3-demethylubiquinol 3-O-methyltransferase: COQ3.

[Ascorbate biosynthesis, animals, glucose-1P => ascorbate (module M00129, complete in this genome)]
1) D-Glucose 1-phosphate => UDP-glucose. UTP + D-Glucose 1-phosphate <=> Diphosphate + UDP-glucose (R00289, EC 2.7.7.9). Catalysed by UTP--glucose-1-phosphate uridylyltransferase: UGP2 (112989399).
2) UDP-glucose => UDP-glucuronate. UDP-glucose + H2O + 2 NAD+ <=> UDP-glucuronate + 2 NADH + 2 H+ (R00286, EC 1.1.1.22). Catalysed by UDPglucose 6-dehydrogenase: UGDH (112979478), 112986309.
3) UDP-glucuronate => beta-D-Glucuronoside. UDP-glucuronate + ROH <=> UDP + beta-D-Glucuronoside (R01383, EC 2.4.1.17). Catalysed by glucuronosyltransferase: 112986625, 112988238, 112988239.
4) beta-D-Glucuronoside => D-Glucuronate. H2O + beta-D-Glucuronoside <=> D-Glucuronate + Alcohol (R01478, EC 3.2.1.31). Catalysed by beta-glucuronidase: GUSB (112987376).
5) D-Glucuronate => L-Gulonate. L-Gulonate + NADP+ <=> D-Glucuronate + NADPH + H+ (R01481, EC 1.1.1.2). Catalysed by alcohol dehydrogenase (NADP+): AKR1A1 (112985515).
6) L-Gulonate => L-Gulono-1,4-lactone. L-Gulono-1,4-lactone + H2O <=> L-Gulonate (R02933, EC 3.1.1.17). Catalysed by gluconolactonase: 112988458, 112988459.
7) L-Gulono-1,4-lactone => Ascorbate. L-Gulono-1,4-lactone + Oxygen <=> L-xylo-Hexulonolactone + Hydrogen peroxide (R03184, EC 1.1.3.8). Catalysed by L-gulonolactone oxidase: 112993190. Then: Ascorbate <=> L-xylo-Hexulonolactone (R00647). Non-enzymatic. Alternatively: L-Gulono-1,4-lactone + Oxygen <=> Ascorbate + Hydrogen peroxide (R10053, EC 1.1.3.8). Catalysed by L-gulonolactone oxidase: 112993190.

[Adenine ribonucleotide biosynthesis, IMP => ADP,ATP (module M00049, complete in this genome)]
1) IMP => N6-(1,2-Dicarboxyethyl)-AMP. GTP + IMP + L-Aspartate <=> GDP + Orthophosphate + N6-(1,2-Dicarboxyethyl)-AMP (R01135, EC 6.3.4.4). Catalysed by adenylosuccinate synthase: ADSS2 (112984619), ADSS1 (112990645), 112994877.
2) N6-(1,2-Dicarboxyethyl)-AMP => AMP. N6-(1,2-Dicarboxyethyl)-AMP <=> Fumarate + AMP (R01083, EC 4.3.2.2). Catalysed by adenylosuccinate lyase: ADSL (112984122).
3) AMP => ADP. ATP + AMP <=> 2 ADP (R00127, EC 2.7.4.3). Catalysed by adenylate kinase: AK5 (112981247), AK2 (112982133), AK8 (112984162), AK7 (112987686), AK1 (112991329), AK4 (112991479); adenylate kinase: AK6 (112988723); adenylate/nucleoside-diphosphate kinase: AK9 (112995138). Alternatively: Nucleoside triphosphate + AMP <=> NDP + ADP (R00333, EC 2.7.4.10). Catalysed by nucleoside-triphosphate--adenylate kinase: AK3 (112981661).
4) ADP => ATP. ATP + NDP <=> ADP + Nucleoside triphosphate (R00331, EC 2.7.4.6). Catalysed by nucleoside-diphosphate kinase: NME3 (112981092), 112982618, 112982619, NME4 (112986900), NME6 (112989982), NME7 (112990558); adenylate/nucleoside-diphosphate kinase: AK9.

[Pyrimidine ribonucleotide biosynthesis, UMP => UDP/UTP,CDP/CTP (module M00052, complete in this genome)]
1) UMP <=> UDP. ATP + UMP <=> ADP + UDP (R00158, EC 2.7.4.14). Catalysed by UMP-CMP kinase: CMPK1 (112985673); UMP-CMP kinase 2, mitochondrial: CMPK2 (112981506).
2) UDP <=> UTP. ATP + UDP <=> ADP + UTP (R00156, EC 2.7.4.6). Catalysed by nucleoside-diphosphate kinase: NME3, 112982618, 112982619, NME4, NME6, NME7; adenylate/nucleoside-diphosphate kinase: AK9.
3) UTP => CTP. ATP + UTP + Ammonia <=> ADP + Orthophosphate + CTP (R00571, EC 6.3.4.2). Catalysed by CTP synthase: CTPS1 (112984549), CTPS2 (112995621). Alternatively: ATP + UTP + L-Glutamine + H2O <=> ADP + Orthophosphate + CTP + L-Glutamate (R00573, EC 6.3.4.2). Catalysed by CTP synthase: CTPS1, CTPS2.
4) CTP <=> CDP. ATP + CDP <=> ADP + CTP (R00570, EC 2.7.4.6). Catalysed by nucleoside-diphosphate kinase: NME3, 112982618, 112982619, NME4, NME6, NME7; adenylate/nucleoside-diphosphate kinase: AK9.

[C1-unit interconversion, eukaryotes (module M00141, complete in this genome)]
1) Tetrahydrofolate => 5,10-Methylenetetrahydrofolate. 5,10-Methylenetetrahydrofolate + Glycine + H2O <=> Tetrahydrofolate + L-Serine (R00945, EC 2.1.2.1). Catalysed by glycine hydroxymethyltransferase: SHMT1 (112980375), SHMT2 (112992706).
2) 5,10-Methylenetetrahydrofolate <=> 5,10-Methenyltetrahydrofolate. 5,10-Methylenetetrahydrofolate + NADP+ <=> 5,10-Methenyltetrahydrofolate + NADPH (R01220, EC 1.5.1.5). Catalysed by methylenetetrahydrofolate dehydrogenase (NADP+) / methenyltetrahydrofolate cyclohydrolase / formyltetrahydrofolate synthetase: MTHFD1 (112991525). Alternatively: 5,10-Methylenetetrahydrofolate + NAD+ <=> 5,10-Methenyltetrahydrofolate + NADH (R01218, EC 1.5.1.15). Catalysed by methylenetetrahydrofolate dehydrogenase(NAD+) / 5,10-methenyltetrahydrofolate cyclohydrolase: 112988273, MTHFD2 (112993857).
3) 5,10-Methenyltetrahydrofolate <=> 10-Formyltetrahydrofolate. 5,10-Methenyltetrahydrofolate + H2O <=> 10-Formyltetrahydrofolate + H+ (R01655, EC 3.5.4.9). Catalysed by methylenetetrahydrofolate dehydrogenase (NADP+) / methenyltetrahydrofolate cyclohydrolase / formyltetrahydrofolate synthetase: MTHFD1; methylenetetrahydrofolate dehydrogenase(NAD+) / 5,10-methenyltetrahydrofolate cyclohydrolase: 112988273, MTHFD2.
4) 10-Formyltetrahydrofolate => Tetrahydrofolate. Tetrahydrofolate + Formate + ATP <=> ADP + Orthophosphate + 10-Formyltetrahydrofolate (R00943, EC 6.3.4.3). Catalysed by methylenetetrahydrofolate dehydrogenase (NADP+) / methenyltetrahydrofolate cyclohydrolase / formyltetrahydrofolate synthetase: MTHFD1; monofunctional C1-tetrahydrofolate synthase, mitochondrial: MTHFD1L (112996597).

[Molybdenum cofactor biosynthesis, GTP => molybdenum cofactor (module M00880, complete in this genome)]
1) GTP => (8S)-3',8-Cyclo-7,8-dihydroguanosine 5'-triphosphate. GTP + S-Adenosyl-L-methionine + Reduced acceptor <=> (8S)-3',8-Cyclo-7,8-dihydroguanosine 5'-triphosphate + 5'-Deoxyadenosine + L-Methionine + Acceptor (R09394, EC 4.1.99.22). Catalysed by GTP 3',8-cyclase / cyclic pyranopterin monophosphate synthase: MOCS1 (112995933).
2) (8S)-3',8-Cyclo-7,8-dihydroguanosine 5'-triphosphate => Precursor Z. (8S)-3',8-Cyclo-7,8-dihydroguanosine 5'-triphosphate + H2O <=> Precursor Z + Diphosphate (R11372, EC 4.6.1.17). Catalysed by GTP 3',8-cyclase / cyclic pyranopterin monophosphate synthase: MOCS1.
3) Precursor Z => Molybdopterin. Precursor Z + 2 Thiocarboxy-[sulfur-carrier protein] <=> Molybdopterin + 2 Sulfur-carrier protein (R09395, EC 2.8.1.12). Catalysed by molybdopterin synthase catalytic subunit: 112995775.
4) Molybdopterin => Adenylated molybdopterin. ATP + Molybdopterin <=> Diphosphate + Adenylated molybdopterin (R09726, EC 2.7.7.75). Catalysed by gephyrin: GPHN (112980703).
5) Adenylated molybdopterin => Molybdoenzyme molybdenum cofactor. Adenylated molybdopterin + Molybdate <=> Molybdoenzyme molybdenum cofactor + AMP + H2O (R09735, EC 2.10.1.1). Catalysed by gephyrin: GPHN.

[Glutathione biosynthesis, glutamate => glutathione (module M00118, complete in this genome)]
1) L-Glutamate => gamma-L-Glutamyl-L-cysteine. ATP + L-Glutamate + L-Cysteine <=> ADP + Orthophosphate + gamma-L-Glutamyl-L-cysteine (R00894, EC 6.3.2.2). Catalysed by glutamate---cysteine ligase catalytic subunit: GCLC (112984876); glutamate---cysteine ligase regulatory subunit: GCLM (112979803).
2) gamma-L-Glutamyl-L-cysteine => Glutathione. ATP + gamma-L-Glutamyl-L-cysteine + Glycine <=> ADP + Orthophosphate + Glutathione (R00497, EC 6.3.2.3). Catalysed by glutathione synthase: GSS (112983793).

[NAD biosynthesis, tryptophan => quinolinate => NAD (module M00912, partly present)]
1) L-Tryptophan => L-Formylkynurenine. L-Tryptophan + Oxygen <=> L-Formylkynurenine (R00678, EC 1.13.11.11, 1.13.11.52). Catalysed by tryptophan 2,3-dioxygenase: TDO2 (112995292); indoleamine 2,3-dioxygenase: IDO2 (112990465).
2) L-Formylkynurenine => L-Kynurenine. L-Formylkynurenine + H2O <=> Formate + L-Kynurenine (R01959, EC 3.5.1.9). Catalysed by arylformamidase: AFMID (112991616).
3) L-Kynurenine => 3-Hydroxy-L-kynurenine. L-Kynurenine + Oxygen + NADPH + H+ <=> 3-Hydroxy-L-kynurenine + NADP+ + H2O (R01960, EC 1.14.13.9). Catalysed by kynurenine 3-monooxygenase: KMO (112987481).
4) 3-Hydroxy-L-kynurenine => 3-Hydroxyanthranilate. 3-Hydroxy-L-kynurenine + H2O <=> 3-Hydroxyanthranilate + L-Alanine (R02668, EC 3.7.1.3). Catalysed by kynureninase: KYNU (112997436).
5) 3-Hydroxyanthranilate => 2-Amino-3-carboxymuconate semialdehyde. 3-Hydroxyanthranilate + Oxygen <=> 2-Amino-3-carboxymuconate semialdehyde (R02665, EC 1.13.11.6). Catalysed by 3-hydroxyanthranilate 3,4-dioxygenase: HAAO (112997337).
6) 2-Amino-3-carboxymuconate semialdehyde => Quinolinate. Quinolinate + H2O <=> 2-Amino-3-carboxymuconate semialdehyde (R04293). Non-enzymatic.
7) Quinolinate => Nicotinate D-ribonucleotide. Reaction R03348. No gene is listed for this step.
8) Nicotinate D-ribonucleotide => Deamino-NAD+. ATP + Nicotinate D-ribonucleotide <=> Diphosphate + Deamino-NAD+ (R03005, EC 2.7.7.1, 2.7.7.18). Catalysed by nicotinamide mononucleotide adenylyltransferase: NMNAT1 (112980596), NMNAT2 (112983757), NMNAT3 (112988909).
9) Deamino-NAD+ => NAD+. ATP + Deamino-NAD+ + L-Glutamine + H2O <=> AMP + Diphosphate + NAD+ + L-Glutamate (R00257, EC 6.3.5.1). Catalysed by NAD+ synthase (glutamine-hydrolysing): NADSYN1 (112979975).

[De novo pyrimidine biosynthesis, glutamine (+ PRPP) => UMP (module M00051, partly present)]
1) L-Glutamine => Carbamoyl phosphate. 2 ATP + L-Glutamine + HCO3- + H2O <=> 2 ADP + Orthophosphate + L-Glutamate + Carbamoyl phosphate (R00575, EC 6.3.5.5). Catalysed by carbamoyl-phosphate synthase / aspartate carbamoyltransferase / dihydroorotase: CAD (112996580).
2) Carbamoyl phosphate => N-Carbamoyl-L-aspartate. Carbamoyl phosphate + L-Aspartate <=> Orthophosphate + N-Carbamoyl-L-aspartate (R01397, EC 2.1.3.2). Catalysed by carbamoyl-phosphate synthase / aspartate carbamoyltransferase / dihydroorotase: CAD.
3) N-Carbamoyl-L-aspartate => (S)-Dihydroorotate. (S)-Dihydroorotate + H2O <=> N-Carbamoyl-L-aspartate (R01993, EC 3.5.2.3). Catalysed by carbamoyl-phosphate synthase / aspartate carbamoyltransferase / dihydroorotase: CAD.
4) (S)-Dihydroorotate => Orotate. (S)-Dihydroorotate + Quinone <=> Orotate + Hydroquinone (R01868, EC 1.3.5.2). Catalysed by dihydroorotate dehydrogenase: DHODH (112985556).
5) Orotate + 5-Phospho-alpha-D-ribose 1-diphosphate => Orotidine 5'-phosphate. Orotidine 5'-phosphate + Diphosphate <=> Orotate + 5-Phospho-alpha-D-ribose 1-diphosphate (R01870, EC 2.4.2.10). Catalysed by uridine monophosphate synthetase: UMPS (112996356).
6) Orotidine 5'-phosphate => UMP. Orotidine 5'-phosphate <=> UMP + CO2 (R00965, EC 4.1.1.23). Catalysed by uridine monophosphate synthetase: UMPS.

[Heme biosynthesis, bacteria, glutamyl-tRNA => coproporphyrin III => heme (module M00926, partly present)]
1) L-Glutamyl-tRNA(Glu) => (S)-4-Amino-5-oxopentanoate. Reaction R04109. No gene is listed for this step.
2) (S)-4-Amino-5-oxopentanoate => 5-Aminolevulinate. Reaction R02272. No gene is listed for this step.
3) 5-Aminolevulinate => Porphobilinogen. Reaction R00036 (ALAD), as in step 2 of module M00868.
4) Porphobilinogen => Hydroxymethylbilane. Reaction R00084 (HMBS), as in step 3 of module M00868.
5) Hydroxymethylbilane => Uroporphyrinogen III. Reaction R03165 (UROS), as in step 4 of module M00868.
6) Uroporphyrinogen III => Coproporphyrinogen III. Reaction R03197 (UROD), as in step 5 of module M00868.
7) Coproporphyrinogen III => Coproporphyrin III. Coproporphyrinogen III + 3 Oxygen <=> Coproporphyrin III + 3 Hydrogen peroxide (R04178, EC 1.3.3.15). Catalysed by protoporphyrinogen/coproporphyrinogen III oxidase: PPOX.
8) Coproporphyrin III => Fe-coproporphyrin III. Fe-coproporphyrin III + 2 H+ <=> Coproporphyrin III + Fe2+ (R11329, EC 4.99.1.9). Catalysed by protoporphyrin/coproporphyrin ferrochelatase: FECH.
9) Fe-coproporphyrin III => Heme. Reaction R11522. No gene is listed for this step.

[Lipoic acid biosynthesis, plants and bacteria, octanoyl-ACP => dihydrolipoyl-E2/H (module M00881, partly present)]
1) Octanoyl-[acp] => [Lipoyl-carrier protein E2]-N6-octanoyl-L-lysine. Octanoyl-[acp] + Lipoyl-carrier protein E2 <=> [Lipoyl-carrier protein E2]-N6-octanoyl-L-lysine + Acyl-carrier protein (R12427, EC 2.3.1.181). Catalysed by lipoyltransferase 1: LIPT1 (112985008).
2) [Lipoyl-carrier protein E2]-N6-octanoyl-L-lysine => Enzyme N6-(dihydrolipoyl)lysine. [Lipoyl-carrier protein E2]-N6-octanoyl-L-lysine + [Fe-S] cluster scaffold protein carrying a [4Fe-4S]2+ cluster + 2 S-Adenosyl-L-methionine + 2 Reduced [2Fe-2S] ferredoxin + 8 H+ <=> Enzyme N6-(dihydrolipoyl)lysine + [Fe-S] cluster scaffold protein + 2 Hydrogen sulfide + 4 Fe2+ + 2 L-Methionine + 2 5'-Deoxyadenosine + 2 Oxidized [2Fe-2S] ferredoxin (R12423, EC 2.8.1.8). Catalysed by lipoyl synthase: LIAS (112979435).
3) From the substrate of step 1: Octanoyl-[acp] => [Glycine cleavage system H]-N6-octanoyl-L-lysine. Reaction R12428. No gene is listed for this step.
4) [Glycine cleavage system H]-N6-octanoyl-L-lysine => Dihydrolipoylprotein. [Glycine cleavage system H]-N6-octanoyl-L-lysine + [Fe-S] cluster scaffold protein carrying a [4Fe-4S]2+ cluster + 2 S-Adenosyl-L-methionine + 2 Reduced [2Fe-2S] ferredoxin + 8 H+ <=> Dihydrolipoylprotein + [Fe-S] cluster scaffold protein + 2 Hydrogen sulfide + 4 Fe2+ + 2 L-Methionine + 2 5'-Deoxyadenosine + 2 Oxidized [2Fe-2S] ferredoxin (R12424, EC 2.8.1.8). Catalysed by lipoyl synthase: LIAS.

[Further reactions]
L-Glutamate => L-Glutamyl-tRNA(Glu). tRNA(Glu) + L-Glutamate + ATP <=> L-Glutamyl-tRNA(Glu) + Diphosphate + AMP (R05578, EC 6.1.1.17). Catalysed by glutamyl-tRNA synthetase: EARS2 (112985403); bifunctional glutamyl/prolyl-tRNA synthetase: EPRS1 (112987776).
Malonyl-[acp] methyl ester => 3-Ketoglutaryl-[acp] methyl ester. Malonyl-[acp] methyl ester + Malonyl-[acyl-carrier protein] <=> 3-Ketoglutaryl-[acp] methyl ester + CO2 + Acyl-carrier protein (R10115, EC 2.3.1.179). Catalysed by 3-oxoacyl-[acyl-carrier-protein] synthase II: OXSM (112983813).
Glutaryl-[acp] methyl ester => 3-Ketopimeloyl-[acp] methyl ester. Glutaryl-[acp] methyl ester + Malonyl-[acyl-carrier protein] <=> 3-Ketopimeloyl-[acp] methyl ester + CO2 + Acyl-carrier protein (R10119, EC 2.3.1.179). Catalysed by 3-oxoacyl-[acyl-carrier-protein] synthase II: OXSM.
Riboflavin => FMN. ATP + Riboflavin <=> ADP + FMN (R00549, EC 2.7.1.26). Catalysed by riboflavin kinase: RFK (112983249).
FMN => FAD. ATP + FMN <=> Diphosphate + FAD (R00161, EC 2.7.7.2). Catalysed by FAD synthetase: FLAD1 (112995801).
5-Methoxy-2-methyl-3-(all-trans-polyprenyl)benzene-1,4-diol => 3-Demethylubiquinol. 5-Methoxy-2-methyl-3-(all-trans-polyprenyl)benzene-1,4-diol + Reduced acceptor + Oxygen <=> 3-Demethylubiquinol + Acceptor + H2O (R12067, EC 1.14.99.60). Catalysed by 3-demethoxyubiquinol 3-hydroxylase: COQ7.
Cob(II)yrinate a,c diamide => Adenosyl cobyrinate a,c diamide. 2 ATP + 2 Cob(II)yrinate a,c diamide + [Reduced NADPH---hemoprotein reductase] <=> 2 Triphosphate + 2 Adenosyl cobyrinate a,c diamide + [Oxidized NADPH---hemoprotein reductase] (R12184, EC 2.5.1.17). Catalysed by cob(I)alamin adenosyltransferase: MMAB (112991821).
D-Fructose 6-phosphate => D-Mannose 6-phosphate. D-Mannose 6-phosphate <=> D-Fructose 6-phosphate (R00772, EC 5.3.1.8). Catalysed by mannose-6-phosphate isomerase: MPI (112993056).
D-Mannose 6-phosphate <=> D-Mannose 1-phosphate (R01818, EC 5.4.2.8). Catalysed by phosphomannomutase: PMM2 (112981087), PMM1 (112984601).
D-Mannose 1-phosphate => GDP-mannose. GTP + D-Mannose 1-phosphate <=> Diphosphate + GDP-mannose (R00885, EC 2.7.7.13). Catalysed by mannose-1-phosphate guanylyltransferase: GMPPA (112980185), GMPPB (112987009).
Dihydropteroate => Dihydrofolate. ATP + Dihydropteroate + L-Glutamate <=> ADP + Orthophosphate + Dihydrofolate (R02237, EC 6.3.2.17). Catalysed by folylpolyglutamate synthase: FPGS (112991346).
Dihydrofolate <=> Tetrahydrofolate. Tetrahydrofolate + NAD+ <=> Dihydrofolate + NADH + H+ (R00936, EC 1.5.1.3). Catalysed by dihydrofolate reductase: DHFR (112983662).
Dihydrofolate <=> Tetrahydrofolate. Tetrahydrofolate + NADP+ <=> Dihydrofolate + NADPH + H+ (R00939, EC 1.5.1.3). Catalysed by dihydrofolate reductase: DHFR.
2-Oxo-3-hydroxy-4-phosphobutanoate <=> O-Phospho-4-hydroxy-L-threonine. O-Phospho-4-hydroxy-L-threonine + 2-Oxoglutarate <=> 2-Oxo-3-hydroxy-4-phosphobutanoate + L-Glutamate (R05085, EC 2.6.1.52). Catalysed by phosphoserine aminotransferase: PSAT1 (112983251).
Pyridoxine phosphate => Pyridoxal phosphate. Pyridoxine phosphate + Oxygen <=> Hydrogen peroxide + Pyridoxal phosphate (R00278, EC 1.4.3.5). Catalysed by pyridoxamine 5'-phosphate oxidase: PNPO (112987217).
(R)-4'-Phosphopantothenoyl-L-cysteine => Pantetheine 4'-phosphate. (R)-4'-Phosphopantothenoyl-L-cysteine <=> Pantetheine 4'-phosphate + CO2 (R03269, EC 4.1.1.36). Catalysed by phosphopantothenoylcysteine decarboxylase: PPCDC (112992355).
Pantetheine 4'-phosphate => Dephospho-CoA. ATP + Pantetheine 4'-phosphate <=> Diphosphate + Dephospho-CoA (R03035, EC 2.7.7.3). Catalysed by phosphopantetheine adenylyltransferase / dephospho-CoA kinase: COASY (112993841).
Thiamin monophosphate => Thiamine. Thiamin monophosphate + H2O <=> Thiamine + Orthophosphate (R02135, EC 3.1.3.1). Catalysed by alkaline phosphatase: 112980190, ALPI (112980191), ALPL (112992556).
Thiamine => Thiamin diphosphate. ATP + Thiamine <=> AMP + Thiamin diphosphate (R00619, EC 2.7.6.2). Catalysed by thiamine pyrophosphokinase: TPK1 (112996108).
L-Valine <=> 3-Methyl-2-oxobutanoic acid. L-Valine + 2-Oxoglutarate <=> 3-Methyl-2-oxobutanoic acid + L-Glutamate (R01214, EC 2.6.1.42). Catalysed by branched-chain amino acid aminotransferase: BCAT1 (112978883).
Pantothenate => D-4'-Phosphopantothenate. ATP + Pantothenate <=> ADP + D-4'-Phosphopantothenate (R03018, EC 2.7.1.33). Catalysed by type II pantothenate kinase: PANK1 (112979722), PANK3 (112982215), PANK2 (112996380).
Dephospho-CoA => CoA. ATP + Dephospho-CoA <=> ADP + CoA (R00130, EC 2.7.1.24). Catalysed by phosphopantetheine adenylyltransferase / dephospho-CoA kinase: COASY.
3-Aminopropanal => beta-Alanine. 3-Aminopropanal + NAD+ + H2O <=> beta-Alanine + NADH + H+ (R00904, EC 1.2.1.3). Catalysed by aldehyde dehydrogenase (NAD+): ALDH3A2 (112983926), ALDH2 (112991848).
Dihydrolipoylprotein => Enzyme N6-(dihydrolipoyl)lysine. Dihydrolipoylprotein + Lipoyl-carrier protein E2 <=> Glycine cleavage system H + Enzyme N6-(dihydrolipoyl)lysine (R12432, EC 2.3.1.204). Catalysed by lipoyltransferase 1: LIPT1.
7,8-Dihydroneopterin 3'-triphosphate => 7,8-Dihydroneopterin. 7,8-Dihydroneopterin 3'-triphosphate + 3 H2O <=> 7,8-Dihydroneopterin + 3 Orthophosphate (R04620, EC 3.1.3.1). Catalysed by alkaline phosphatase: 112980190, ALPI, ALPL.
Phylloquinol => Vitamin K1 epoxide. Gla protein + Vitamin K1 epoxide + H2O <=> Gla protein precursor + Phylloquinol + CO2 + Oxygen (R05144, EC 4.1.1.90). Catalysed by vitamin K-dependent gamma-carboxylase: GGCX (112995819).
Vitamin K1 epoxide => Phylloquinone. Phylloquinone + Oxidized dithiothreitol + H2O <=> Vitamin K1 epoxide + Dithiothreitol (R03511, EC 1.17.4.4). Catalysed by vitamin-K-epoxide reductase (warfarin-sensitive): VKORC1L1 (112987420).
Heme => Heme O. Heme + H2O + trans,trans-Farnesyl diphosphate <=> Heme O + Diphosphate (R07411, EC 2.5.1.141). Catalysed by heme o synthase: 112995544.
Heme O => Heme A. Heme O + H2O + 2 Acceptor <=> Heme A + 2 Reduced acceptor (R07412, EC 1.17.99.9). Catalysed by heme a synthase: COX15 (112989787).
GTP => 7,8-Dihydroneopterin 3'-triphosphate. GTP + H2O <=> 7,8-Dihydroneopterin 3'-triphosphate + Formate (R00424, EC 3.5.4.16). Catalysed by GTP cyclohydrolase IA: GCH1 (112983141).
7,8-Dihydroneopterin 3'-triphosphate => 6-Pyruvoyltetrahydropterin. 7,8-Dihydroneopterin 3'-triphosphate <=> 6-Pyruvoyltetrahydropterin + Triphosphate (R04286, EC 4.2.3.12). Catalysed by 6-pyruvoyltetrahydropterin/6-carboxytetrahydropterin synthase: PTS (112986517).
6-Pyruvoyltetrahydropterin => Tetrahydrobiopterin. Tetrahydrobiopterin + 2 NADP+ <=> 6-Pyruvoyltetrahydropterin + 2 NADPH + 2 H+ (R08208, EC 1.1.1.153). Catalysed by sepiapterin reductase: SPR (112992636).
Menaquinol => 2,3-Epoxymenaquinone. 2,3-Epoxymenaquinone + Gla protein + H2O <=> Menaquinol + Gla protein precursor + CO2 + Oxygen (R09991, EC 4.1.1.90). Catalysed by vitamin K-dependent gamma-carboxylase: GGCX.
2,3-Epoxymenaquinone => Menaquinone. 2,3-Epoxymenaquinone + Dithiothreitol <=> Menaquinone + Oxidized dithiothreitol + H2O (R09992, EC 1.17.4.4). Catalysed by vitamin-K-epoxide reductase (warfarin-sensitive): VKORC1L1.
NAD+ => NADP+. ATP + NAD+ <=> ADP + NADP+ (R00104, EC 2.7.1.23). Catalysed by NAD+ kinase: NADK (112981155), NADK2 (112982166).
Dihydrofolate <=> Folate. Dihydrofolate + NAD+ <=> Folate + NADH + H+ (R02235, EC 1.5.1.3). Catalysed by dihydrofolate reductase: DHFR.
Folate => Tetrahydrofolate. Tetrahydrofolate + 2 NAD+ <=> Folate + 2 NADH + 2 H+ (R00937, EC 1.5.1.3). Catalysed by dihydrofolate reductase: DHFR.
Tetrahydrofolate <=> THF-L-glutamate. ATP + Tetrahydrofolate + L-Glutamate <=> ADP + Orthophosphate + THF-L-glutamate (R00942, EC 6.3.2.17). Catalysed by folylpolyglutamate synthase: FPGS.
Folate => Tetrahydrofolate. Tetrahydrofolate + 2 NADP+ <=> Folate + 2 NADPH + 2 H+ (R00940, EC 1.5.1.3). Catalysed by dihydrofolate reductase: DHFR.
Dihydrofolate <=> Folate. Dihydrofolate + NADP+ <=> Folate + NADPH + H+ (R02236, EC 1.5.1.3). Catalysed by dihydrofolate reductase: DHFR.
Enzyme N6-(dihydrolipoyl)lysine <=> Enzyme N6-(lipoyl)lysine. Enzyme N6-(dihydrolipoyl)lysine + NAD+ <=> Enzyme N6-(lipoyl)lysine + NADH + H+ (R07618, EC 1.8.1.4). Catalysed by dihydrolipoyl dehydrogenase: DLD (112980480).
beta-Carotene => Retinal. beta-Carotene + Oxygen <=> 2 Retinal (R00032, EC 1.13.11.63). Catalysed by beta-carotene 15,15'-dioxygenase: BCO1 (112978848).
Pyridoxal <=> Pyridoxal phosphate. Pyridoxal phosphate + H2O <=> Pyridoxal + Orthophosphate (R00173, EC 3.1.3.74). Catalysed by pyridoxal phosphatase: PDXP (112990705); pyridoxal phosphate phosphatase PHOSPHO2: PHOSPHO2 (112979420).
Pyridoxal <=> Pyridoxal phosphate. ATP + Pyridoxal <=> ADP + Pyridoxal phosphate (R00174, EC 2.7.1.35). Catalysed by pyridoxine kinase: PDXK (112981977).
L-Methionine => S-Adenosyl-L-methionine. Orthophosphate + Diphosphate + S-Adenosyl-L-methionine <=> ATP + L-Methionine + H2O (R00177, EC 2.5.1.6). Catalysed by S-adenosylmethionine synthetase: MAT1A (112993316), MAT2B (112993639), MAT2A (112995813).
Nicotinate => Nicotinate D-ribonucleotide. Nicotinate D-ribonucleotide + Diphosphate + ADP + Orthophosphate <=> Nicotinate + 5-Phospho-alpha-D-ribose 1-diphosphate + ATP + H2O + H+ (R01724, EC 6.3.4.21). Catalysed by nicotinate phosphoribosyltransferase: NAPRT (112991283).
Cob(I)alamin => Cobamide coenzyme. ATP + Cob(I)alamin <=> Triphosphate + Cobamide coenzyme (R01492, EC 2.5.1.17). Catalysed by cob(I)alamin adenosyltransferase: MMAB.
Pyridoxine <=> Pyridoxine phosphate. ATP + Pyridoxine <=> ADP + Pyridoxine phosphate (R01909, EC 2.7.1.35). Catalysed by pyridoxine kinase: PDXK.
Pyridoxine <=> Pyridoxine phosphate. Pyridoxine + Orthophosphate <=> Pyridoxine phosphate + H2O (R01911, EC 3.1.3.74). Catalysed by pyridoxal phosphatase: PDXP; pyridoxal phosphate phosphatase PHOSPHO2: PHOSPHO2.
Retinol <=> Retinal. Retinol + NAD+ <=> Retinal + NADH + H+ (R02124, EC 1.1.1.105). Catalysed by 17beta-estradiol 17-dehydrogenase / all-trans-retinol dehydrogenase (NAD+) / 3alpha(17beta)-hydroxysteroid dehydrogenase (NAD+): HSD17B6 (112994731); all-trans-retinol dehydrogenase (NAD+): 112992579, SDR16C5 (112992581).
3-(4-Hydroxyphenyl)pyruvate => Homogentisate. 3-(4-Hydroxyphenyl)pyruvate + Oxygen <=> Homogentisate + CO2 (R02521, EC 1.13.11.27). Catalysed by 4-hydroxyphenylpyruvate dioxygenase: HPD (112991800).
L-Cysteine => [Enzyme]-S-sulfanylcysteine. [Enzyme]-cysteine + L-Cysteine <=> [Enzyme]-S-sulfanylcysteine + L-Alanine (R07460, EC 2.8.1.7). Catalysed by cysteine desulfurase: NFS1 (112983166).
Retinol <=> Retinal. Retinol + NADP+ <=> Retinal + NADPH + H+ (R08379, EC 1.1.1.300). Catalysed by short-chain dehydrogenase/reductase 3: DHRS3 (112980559); retinol dehydrogenase 12: 112980747.
7,8-Dihydrobiopterin => Tetrahydrobiopterin. Tetrahydrobiopterin + NADP+ <=> 7,8-Dihydrobiopterin + NADPH + H+ (R11765, EC 1.5.1.3). Catalysed by dihydrofolate reductase: DHFR.
THF-polyglutamate <=> THF-polyglutamate. ATP + THF-polyglutamate(n) + L-Glutamate <=> ADP + Orthophosphate + THF-polyglutamate(n+1) (R04241, EC 6.3.2.17). Catalysed by folylpolyglutamate synthase: FPGS.
THF-polyglutamate => Tetrahydrofolate. THF-polyglutamate + (n-1) H2O <=> Tetrahydrofolate + (n-1) L-Glutamate (R04242, EC 3.4.19.9). Catalysed by gamma-glutamyl hydrolase: GGH (112986697).

[Modules complete in this genome]
Ubiquinone biosynthesis, eukaryotes, 4-hydroxybenzoate + polyprenyl-PP => ubiquinone (M00128)
Ascorbate biosynthesis, animals, glucose-1P => ascorbate (M00129)
Adenine ribonucleotide biosynthesis, IMP => ADP,ATP (M00049)
Pyrimidine ribonucleotide biosynthesis, UMP => UDP/UTP,CDP/CTP (M00052)
C1-unit interconversion, eukaryotes (M00141)
Glutathione biosynthesis, glutamate => glutathione (M00118)
Heme biosynthesis, animals and fungi, glycine => heme (M00868)
Tetrahydrobiopterin biosynthesis, GTP => BH4 (M00842)
Molybdenum cofactor biosynthesis, GTP => molybdenum cofactor (M00880)
